Chlamydophila pneumoniae AR39 (ModelSEED/ProjectNotebooks): Citrate cycle (TCA cycle)
Organism: Chlamydia pneumoniae AR39
7 reactions and 8 genes.
The model file names no subsystems; reactions are grouped by the subsystem or pathway that their identifiers have in BiGG, VMH, KEGG or MetaCyc, so a group may be only a fragment of its pathway.

1. (S)-Malate hydro-lyase, EC 4.2.1.2
   L-Malate <-> H2O + Fumarate  (cytosol)
   Genes: peg_810

2. Succinate:CoA ligase (ADP-forming), EC 6.2.1.5
   ATP + Succinate + CoA <-> ADP + Succinyl-CoA + Phosphate  (cytosol)
   Genes: peg_851 and peg_852

3. succinyl-CoA:enzyme N6-(dihydrolipoyl)lysine S-succinyltransferase, EC 2.3.1.61
   Dihydrolipoamide + Succinyl-CoA <-> S-Succinyldihydrolipoamide + CoA  (cytosol)
   Genes: peg_371 or peg_214

4. 3-Carboxy-1-hydroxypropyl-ThPP:lipoamde, EC 1.2.4.2
   3-Carboxy-1-hydroxypropyl-ThPP + Lipoamide <-> S-Succinyldihydrolipoamide + TPP  (cytosol)
   Genes: peg_370

5. 2-Oxoglutarate:Thiamin diphosphate 2-oxidoreductase(decarboxylating, EC 1.2.4.2
   TPP + 2-Oxoglutarate + H+ -> 3-Carboxy-1-hydroxypropyl-ThPP + CO2  (cytosol)
   Genes: peg_370

6. Pyruvate:carbon-dioxide ligase (ADP-forming), EC 6.4.1.1
   ATP + Pyruvate + H2CO3 <-> ADP + Phosphate + Oxaloacetate + H+  (cytosol)
   Genes: GAP

7. (S)-malate:NAD+ oxidoreductase, EC 1.1.1.299, 1.1.1.37
   NAD + L-Malate <-> NADH + Oxaloacetate + H+  (cytosol)
   Genes: peg_796

Genes: peg_810, peg_371, peg_214, peg_370, peg_851, peg_852, GAP, peg_796